De Novo Triacylglycerol Biosynthesis TG(15:0/18:0/22:4(7Z,10Z,13Z,16Z)) (SMP0017017, PW017892)

Organism: Homo sapiens
Category: Metabolic

Steps:
1. NADH + Dihydroxyacetone phosphate + Hydrogen Ion => NAD + Glycerol 3-phosphate; catalyst: Glycerol-3-phosphate dehydrogenase [NAD(+)], cytoplasmic (GPD1)
2. Pentadecanoyl-CoA + Glycerol 3-phosphate => Coenzyme A + LPA(15:0/0:0); catalyst: Glycerol-3-phosphate acyltransferase 1, mitochondrial (GPAM)
3. Stearoyl-CoA + LPA(15:0/0:0) => Coenzyme A + PA(15:0/18:0); catalyst: 1-acyl-sn-glycerol-3-phosphate acyltransferase alpha (AGPAT1)
4. PA(15:0/18:0) + Water => DG(15:0/18:0/0:0) + Phosphate; catalyst: Phosphatidate phosphatase LPIN1 (LPIN1)
5. DG(15:0/18:0/0:0) + Adrenoyl-CoA => Coenzyme A + TG(15:0/18:0/22:4(7Z,10Z,13Z,16Z)); catalyst: Diacylglycerol O-acyltransferase 1 (DGAT1)

Linked pathways:
Glycolysis via Dihydroxyacetone phosphate

Proteins:
Glycerol-3-phosphate acyltransferase 1, mitochondrial (GPAM, Q9HCL2); Glycerol-3-phosphate dehydrogenase [NAD(+)], cytoplasmic (GPD1, P21695); 1-acyl-sn-glycerol-3-phosphate acyltransferase alpha (AGPAT1, Q99943); Diacylglycerol O-acyltransferase 1 (DGAT1, O75907); Phosphatidate phosphatase LPIN1 (LPIN1, Q14693)

Metabolites:
Adrenoyl-CoA; Coenzyme A; DG(15:0/18:0/0:0); Dihydroxyacetone phosphate; Glycerol 3-phosphate; Hydrogen Ion; LPA(15:0/0:0); NAD; NADH; PA(15:0/18:0); Pentadecanoyl-CoA; Phosphate; Stearoyl-CoA; TG(15:0/18:0/22:4(7Z,10Z,13Z,16Z)); Water

Description:
A triglyceride (TG, triacylglycerol, TAG, or triacylglyceride) is an ester derived from glycerol and three fatty acids. Triglycerides are the main constituents of body fat in humans and other animals, as well as vegetable fat. They are also present in the blood to enable the bidirectional transference of adipose fat and blood glucose from the liver, and are a major component of human skin oils. (Wikipedia) De novo biosynthesis of triglycerides is also known as the phosphatidic acid pathway, and it is mainly associated with the liver and adipose tissue. All membrane-localized enzymes are coloured dark green in the image. First, dihydroxyacetone phosphate (or glycerone phosphate) from glycolysis is used by the cytosolic enzyme glycerol-3-phosphate dehydrogenase [NAD(+)] to synthesize sn-glycerol 3-phosphate. Second, the mitochondrial outer membrane enzyme glycerol-3-phosphate acyltransferase esterifies an acyl-group to the sn-1 position of sn-glycerol 3-phosphate to form 1-acyl-sn-glycerol 3-phosphate (lysophosphatidic acid or LPA). The next three steps are localized to the endoplasmic reticulum membrane. The enzyme 1-acyl-sn-glycerol-3-phosphate acyltransferase converts LPA into phosphatidic acid (1,2-diacyl-sn-glycerol 3-phosphate) by esterifying an acyl-group to the sn-2 position of the glycerol backbone. Next, magnesium-dependent phosphatidate phosphatase catalyzes the conversion of phosphatidic acid into diacylglycerol. Last, the enzyme diacylglycerol O-acyltransferase synthesizes triacylglycerol from diacylglycerol and a fatty acyl-CoA.

References:
PMID 18238778, PMID 21873652, PMID 16214399, PMID 8944226, PMID 24549054, PMID 7772607, PMID 14702039, PMID 17974005